203.100 (emmamglass/PATHGENN): Reactions with no subsystem
Organism: Campylobacter rectus
83 reactions and 95 genes.
The model names genes by KEGG entries, such as crx:CRECT_1405. These are probably homologs, not this organism's own genes.

1. (FeFe)-hydrogenase (rxn35454_c), EC 1.12.7.2, 1.12.99.-
   2 H+ + 2 Reducedferredoxin <-> 2 Oxidizedferredoxin + H2  (cytosol)
   Genes: crx:CRECT_1405 or crx:CRECT_1406

2. 2-oxoglutarate synthase (rxn31312_c), EC 1.2.7.3
   Succinyl-CoA + CO2 + H+ + Reducedferredoxin <-> CoA + 2-Oxoglutarate + Oxidizedferredoxin  (cytosol)
   Genes: crx:CRECT_1215 or crx:CRECT_1212 or crx:CRECT_1213 or crx:CRECT_1214

3. 3'(2'),5'-BISPHOSPHATE-NUCLEOTIDASE-RXN (rxn32810_c), EC 3.1.3.7
   H2O + Adenosine 3-5-bisphosphate -> Phosphate + AMP  (cytosol)
   Genes: crx:CRECT_0219 or dal:Dalk_2742 or fjo:Fjoh_2370

4. CTP:tRNA cytidylyltransferase (rxn16221_c), EC 2.7.7.72
   CTP + tRNA with a 3' cytidine <-> tRNA with a 3' CC + PPi + H+  (cytosol)
   Genes: cst:CLOST_0552 or crx:CRECT_1090

5. ATP:tRNA adenylyltransferase (rxn16223_c), EC 2.7.7.72
   tRNA with a 3' CC + ATP <-> PPi + tRNA with a 3' CCA end + H+  (cytosol)
   Genes: cst:CLOST_0552 or crx:CRECT_1090

6. 2-Propyn-1-al:NAD+ oxidoreductase (rxn32956_c), EC 1.2.1.3
   2-Propyn-1-al + H2O + NAD <-> Propynoate + NADH + 2 H+  (cytosol)
   Genes: crx:CRECT_2215

7. 3alpha,7alpha-Dihydroxy-5beta-cholestan-26-al:NAD+ oxidoreductase (rxn33557_c), EC 1.2.1.3
   3alpha,7alpha-Dihydroxy-5beta-cholestan-26-al + H2O + NAD <-> 3alpha,7alpha-Dihydroxy-5beta-cholestanate + NADH + 2 H+  (cytosol)
   Genes: crx:CRECT_2215

8. Pled (rxn26310_c), EC 2.7.7.65
   2 GTP <-> cdiGMP + 2 PPi + 2 H+  (cytosol)
   Genes: cpaf:C6V80_04745 or dsa:Desal_3500 or mpy:Mpsy_1340 or dcb:C3Y92_03050 or dap:Dacet_1843 or mpur:MARPU_11275 or asoc:CB4_03438 or pprf:DPRO_2606 or ccro:CMC5_062170 or cni:Calni_1280 or kst:KSMBR1_1896 or amar:AMRN_1327 or marn:LN42_03890 or tfr:BR63_17360 or nam:NAMH_1049 or crs:FQB35_11175 or geb:GM18_1190 or paco:AACT_2886 or gtl:EP073_00665 or din:Selin_0942 or dwd:DSCW_56680 or taf:THA_710 or saf:SULAZ_0140 or mzi:HWN40_06070 or amyt:AMYT_0573 or caby:Cabys_1654 or hya:HY04AAS1_0207 or pep:AQ505_20000

9. Phosphodiesterase (Misleading) (rxn26073_c), EC 3.1.4.52
   H2O + cdiGMP <-> 5'-Phosphoguanylyl(3'->5')guanosine + H+  (cytosol)
   Genes: alr:DS731_17165 or sks:FCN78_13890 or zdf:AN401_00140 or amal:I607_15875 or cko:CKO_00437

10. Udp Glucose Nad 6 Oxidoreductase (rxn31394_c)
   UDP-glucose + H2O + NAD -> UDPglucuronate + NADH + 4 H+  (cytosol)
   Genes: crx:CRECT_1684

11. ATP:N-acetyl-D-glucosamine 1-phosphotransferase (rxn15882_c), EC 2.7.1.162
   N-Acetyl-beta-D-glucosamine + ATP <-> 2-acetamido-2-deoxy-1-O-phosphonato-alpha-D-glucopyranose + ADP + H+  (cytosol)
   Genes: niy:FQ775_03470

12. ATP:adenylylsulfate 3'-phosphotransferase (rxn03372_c), EC 2.7.1.25
   Adenylylselenate + ATP <-> 3'-Phosphoadenylylselenate + ADP + H+  (cytosol)
   Genes: pmob:HG718_01310 or taz:TREAZ_1731 or boi:BLM15_06860 or bra:BRADO1063 or ksc:CD178_02331

13. Histidinol dehydrogenase (rxn28381_c), EC 1.1.1.23
   H2O + 2 NAD + L-Histidinol <-> 2 NADH + 3 H+ + L-Histidine  (cytosol)
   Genes: crx:CRECT_0942 or tpi:TREPR_3204

14. Protein biosynthesis (protein_rxn)
   0.5 L-Alanine + 0.25 L-Arginine + 0.5 L-Asparagine + 0.5 L-Aspartate + 0.05 L-Cysteine + 0.25 L-Glutamine + 0.5 L-Glutamate + 0.5 Glycine + 0.05 L-Histidine + 0.5 L-Isoleucine + 0.5 L-Leucine + 0.5 L-Lysine + 0.25 L-Methionine + 0.5 L-Phenylalanine + 0.25 L-Proline + 0.5 L-Serine + 0.5 L-Threonine + 0.05 L-Tryptophan + 0.25 L-Tyrosine + 0.5 L-Valine + H2O + 20 ATP -> Protein biosynthesis + 20 ADP + 20 Phosphate  (cytosol)

15. Biomass Reaction (biomass_GmNeg)
   0.4 Protein biosynthesis + 0.15 RNA transcription + 0.05 DNA replication + 0.05 Lipid + 0.2 Cofactor Pool + 20 H2O + 20 ATP -> Biomass + 20 ADP + 20 Phosphate  (cytosol)

16. deoxycholoyl-CoA hydrolase (rxn05048_c), EC 3.1.2.26
   Deoxycholoyl-CoA + H2O -> Deoxycholate + CoA + H+  (cytosol)
   Genes: ag:ACF20987

17. Plastoquinol:oxidized-plastocyanin oxidoreductase (rxn12059_c), EC 1.10.9.1
   Plastoquinol-9 + 2 Oxidized plastocyanin <-> Plastoquinone A + 2 Reduced plastocyanin + 2 H+  (cytosol)
   Genes: gme:Gmet_1922

18. Plastoquinol:oxidized-plastocyanin oxidoreductase (rxn11995_c), EC 1.10.9.1
   Plastoquinol-1 + 2 Oxidized plastocyanin <-> Plastoquinone-1 + 2 H+ + 2 Reduced plastocyanin  (cytosol)
   Genes: gme:Gmet_1922

19. [enzyme]-S-sulfanylcysteine:tRNA-uridine sulfurtransferase(ATP-hydrolysing) (rxn14132_c), EC 2.8.1.4
   tRNA uridine + C15812 + ATP <-> tRNA containing s2U + C15811 + PPi + AMP  (cytosol)
   Genes: crx:CRECT_2194 or crx:CRECT_0263 or rub:GBA63_09860

20. NADH:(quinone-acceptor) oxidoreductase (rxn06429_c), EC 1.6.5.2
   Vitamin K + NADH + H+ <-> Reduced Vitamin K + NAD  (cytosol)
   Genes: cvi:CV_0290 or rsh:Rsph17029_3750

21. N-Acetylmuramoyl-Ala amidohydrolase (rxn02875_c), EC 3.5.1.28
   N-Acetylmuramoyl-Ala + H2O <-> N-Acetyl-D-muramoate + L-Alanine  (cytosol)
   Genes: bmyo:BG05_5733 or crx:CRECT_1597

22. tRNA containing 5-carboxymethylaminomethyl-2-thiouridine:oxygenoxidoreductase (rxn13976_c), EC 1.5.3.-
   tRNA containing cnm5s2U + H2O + O2 <-> tRNA containing 5-aminomethyl-2-thiouridine + H2O2 + Glyoxalate  (cytosol)
   Genes: crx:CRECT_1596

23. S-adenosyl-L-methionine:tRNA 5-methylaminomethyl-2-thiouridinemethyltransferase (rxn14216_c), EC 2.1.1.61
   tRNA containing 5-aminomethyl-2-thiouridine + S-Adenosyl-L-methionine <-> tRNA containing 5-methylaminomethyl-2-thiouridylate + S-Adenosyl-homocysteine + H+  (cytosol)
   Genes: crx:CRECT_1596

24. precorrin-6Y C5,15-methyltransferase (decarboxylating) (rxn04051_c), EC 2.1.1.132
   Cobalt-precorrin 6B + 2 S-Adenosyl-L-methionine <-> Cobalt-precorrin 8 + CO2 + 2 S-Adenosyl-homocysteine + H+  (cytosol)
   Genes: mbn:Mboo_1230

25. Nicotinate Nucleotide Pyrophosphate Phosphoribosyltransferase Carboxylating (rxn31437_c)
   H+ + 5 PRPP + 3 Quinolinate -> 13 CO + 6 PPi + 3 Nicotinate ribonucleotide  (cytosol)
   Genes: hbu:Hbut_0679

26. (S)-2-Acetolactate pyruvate-lyase (carboxylating) (rxn34626_c), EC 2.2.1.6
   2-Hydroxyethyl-ThPP + Pyruvate <-> (2S)-2-hydroxy-2-methyl-3-oxobutanoate + TPP  (cytosol)
   Genes: crx:CRECT_1154 or crx:CRECT_1155

27. (S)-2-Aceto-2-hydroxybutanoate pyruvate-lyase (carboxylating) (rxn31792_c), EC 2.2.1.6
   2-Oxobutyrate + 2-Hydroxyethyl-ThPP <-> 2-Aceto-2-hydroxybutanoate + TPP  (cytosol)
   Genes: crx:CRECT_1154 or crx:CRECT_1155

28. 2-Acetolactate pyruvate-lyase (carboxylating) (rxn33391_c), EC 2.2.1.6
   Pyruvate + 2-Hydroxyethyl-ThPP <-> TPP + ALCTT  (cytosol)
   Genes: crx:CRECT_1154 or crx:CRECT_1155

29. Hydrogen Sulfide Nadp Oxidoreductase (rxn31408_c)
   3 H2O + NADP + H2S <-> Sulfite + NADPH + 5 H+  (cytosol)
   Genes: ccv:CCV52592_2094 or ccoc:CCON33237_1784 or paut:Pdca_51940

30. O3-Acetyl-L-serine acetate-lyase (adding hydrogen sulfide) (rxn33241_c), EC 2.5.1.47, 2.5.1.49
   H2S2O3 + O-Acetyl-L-serine + trdrd <-> Acetate + H+ + Sulfite + L-Cysteine + trdox  (cytosol)
   Genes: crx:CRECT_0772 or crx:CRECT_1006

31. phosphopantothenate-cysteine ligase (rxn10003_c)
   CTP + L-Cysteine + 4-phosphopantothenate -> Phosphate + H+ + CDP + (R)-4'-Phosphopantothenoyl-L-cysteine  (cytosol)

32. thiazole phosphate synthesis (rxn09310_c)
   ATP + L-Tyrosine + L-Cysteine + 1-deoxy-D-xylulose5-phosphate -> 4-Hydroxy-benzylalcohol + H2O + CO2 + PPi + AMP + L-Alanine + 2 H+ + 4-Methyl-5--2-phosphoethyl-thiazole  (cytosol)

33. 4-hydroxy-benzyl-alcohol dehydrogenase (rxn12239_c)
   NAD + 4-Hydroxy-benzylalcohol -> p-Hydroxybenzaldehyde + NADH + H+  (cytosol)

34. 3-Methyl-2-Oxobutanoate:Lipoamide Oxidoreductase(Decarboxylating And Acceptor-2-Methylpropanoylating) (rxn30541_c), EC 1.2.4.4
   Lipoamide + H+ + 3-Methyl-2-oxobutanoate -> S-(2-Methylpropionyl)-dihydrolipoamide + CO2  (cytosol)
   Genes: nba:CUN60_05185

35. 2-oxoisovalerate dehydrogenase, putative / 3-methyl-2-oxobutanoate dehydrogenase, putative / branched-chain alpha-keto acid dehydrogenase E1 alpha subunit, putative (rxn31250_c), EC 1.2.4.4
   2-Oxo-3-methylvalerate + H+ + Lipoamide <-> S-(2-Methylbutanoyl)-dihydrolipoamide + CO2  (cytosol)
   Genes: nba:CUN60_05185

36. tRNA-guanine:queuine tRNA-ribosyltransferase (rxn06485_c), EC 2.4.2.29
   Base Q + tRNA guanine <-> tRNA queuine + Guanine  (cytosol)
   Genes: crx:CRECT_1246 or psf:PSE_3210

37. UDP-glucose:ditrans,octacis-undecaprenyl-phosphate glucose phosphotransferase (rxn16485_c), EC 2.7.8.31
   (2Z,6Z,10Z,14Z,18Z,22Z,26Z,30Z,34E,38E)-3,7,11,15,19,23,27,31,35,39,43-undecamethyltetratetraconta-2,6,10,14,18,22,26,30,34,38,42-undecaen-1-yl phosphate + UDP-glucose <-> alpha-D-Glucopyranosyl-diphospho-ditrans,octacis-undecaprenol + UMP  (cytosol)
   Genes: hni:W911_04430 or bic:LMTR13_09660

38. 2-dehydro-L-idonate:NADP+ 5-oxidoreductase (rxn15833_c), EC 1.1.1.274
   2-Dehydro-D-galactonate + NADP <-> 2,5-diketo-D-gluconate + NADPH + H+  (cytosol)
   Genes: dpi:BN4_11130 or cavi:CAV_1677

39. 4-(phosphonooxy)threonine:NAD oxidoreductase (rxn11663_c), EC 1.1.1.262
   NAD + 4-(Phosphonooxy)-threonine -> NADH + CO2 + 3-Amino-2-oxopropyl phosphate  (cytosol)
   Genes: rhj:HZY79_12550

40. dTDPglucose 4-epimerase (rxn32605_c), EC 5.1.3.2
   dTDPglucose <-> dTDP-galactose  (cytosol)
   Genes: mbur:EQU24_06740 or crx:CRECT_1685

41. Atp:L-Selenomethione S-Adenosyltransferase (rxn03264_c), EC 2.5.1.6
   H2O + ATP + Selenomethionine <-> Se-Adenosylselenomethionine + Phosphate + PPi + H+  (cytosol)
   Genes: crx:CRECT_0755

42. Monocarboxylic acid amide amidohydrolase (rxn06522_c), EC 3.5.1.4
   Monocarboxylic acid amide + H2O <-> NH3 + Carboxylic acid  (cytosol)
   Genes: lagg:B0E33_10030

43. Aconitate Hydratase, Glyoxysome (rxn35518_c), EC 4.2.1.3
   Citrate <-> Isocitrate  (cytosol)
   Genes: crx:CRECT_1257

44. 1.3.1.10-RXN (rxn37889_c), EC 1.3.1.104, 1.3.1.39
   Acyl-[acyl-carrier protein] + NADP <-> trans-2,3-Dehydroacyl-[acyl-carrier protein] + NADPH + H+  (cytosol)
   Genes: crx:CRECT_1755

45. R05617_c (rxn31476_c)
   37 1-4-Dihydroxy-2-naphthoate + 14 Farnesylfarnesylgeraniol <-> 27 CO2 + 14 PPi + 135 H+ + 47 2dmmq7  (cytosol)
   Genes: cgra:CGRAC_2063

46. 4-amino-2-methyl-5-phosphomethylpyrimidine synthetase (rxn10095_c)
   H2O + AIR -> 2 Formate + 4 H+ + 4-Amino-5-phosphomethyl-2-methylpyrimidine  (cytosol)

47. RNA transcription (rna_rxn)
   0.5 CTP + 0.5 UTP + 2 ATP + 0.5 GTP + H2O -> RNA transcription + 2 ADP + 2 Phosphate + PPi  (cytosol)

48. dCMP deaminase (CMP) (rxn10054_c), EC 3.5.4.12
   H2O + CMP + H+ -> NH3 + UMP  (cytosol)

49. NCAIR synthetase and NCAIR mutase (rxn05229_c)
   ATP + H2CO3 + AIR -> ADP + Phosphate + H+ + 5'-Phosphoribosyl-4-carboxy-5-aminoimidazole  (cytosol)

50. Cofactor Pool (cofactor_rxn)
   0.005 Pyridoxol + 0.005 Folate + 0.005 Mn2+ + 0.005 Mg + 0.005 Na+ + 0.005 Ca2+ + 0.005 K+ + 0.005 Cl- + 0.005 BIOT + 0.005 PAN + 0.005 Nicotinamide + 0.005 ABEE + 0.005 Riboflavin + 0.005 Thiamin + 0.005 Co2+ + 0.005 Fe2+ + 0.005 Acetyl-CoA + 0.0005 CoA + 0.0005 FAD + 0.005 NAD + 0.005 NADH + 0.005 NADP + 0.005 NADPH + 0.005 ATP + 0.005 ADP + 0.5 Phosphate + 0.005 PPi + 0.005 GTP + 0.005 GDP -> Cofactor Pool  (cytosol)

51. L-Aspartate:ammonia ligase (ADP-forming) (rxn00339_c), EC 6.3.1.4
   ATP + NH3 + L-Aspartate -> L-Asparagine + ADP + Phosphate + H+  (cytosol)

52. rxn00353 (rxn00353_c), EC 1.8.4.-
   2 GSH -> Oxidized glutathione + 2 H+  (cytosol)

53. glycerol-3-phosphate acyltransferase (C14:0) (rxn08547_c), EC 2.3.1.15
   Glycerol-3-phosphate + Myristoyl-ACP -> ACP + 1-tetradecanoyl-sn-glycerol 3-phosphate  (cytosol)

54. 1-tetradecanoyl-sn-glycerol 3-phosphate O-acyltransferase (n-C14:0) (rxn08084_c), EC 2.3.1.51
   1-tetradecanoyl-sn-glycerol 3-phosphate + H+ + Myristoyl-ACP -> 1,2-ditetradecanoyl-sn-glycerol 3-phosphate + ACP  (cytosol)

55. Phosphatidate phosphatase (n-C14:0) (rxn09063_c), EC 3.1.3.4
   1,2-ditetradecanoyl-sn-glycerol 3-phosphate + H2O -> Phosphate + H+ + 1,2-Diacyl-sn-glycerol ditetradecanoyl  (cytosol)

56. myristoyl-UDP-glucosyltransferase (monoglucosyl) (rxn10281_c)
   1,2-Diacyl-sn-glycerol ditetradecanoyl + UDP-glucose -> Monoglucosyl-1,2 dimyristoylglycerol + UDP  (cytosol)

57. myristoyl-UDP-glucosyltransferase (diglucosyl) (rxn10272_c)
   UDP-glucose + Monoglucosyl-1,2 dimyristoylglycerol -> Diglucosyl-1,2 dimyristoylglycerol + UDP  (cytosol)

58. Lipid composition (lipid_rxn)
   0.005 Phosphatidylglycerol dioctadecanoyl + 0.005 Phosphatidylglycerophosphate ditetradecanoyl + 0.005 Phosphatidylglycerophosphate dihexadecanoyl + 0.005 Diglucosyl-1,2 dipalmitoylglycerol + 0.005 Diglucosyl-1,2 dimyristoylglycerol + 0.005 Monoglucosyl-1,2 dipalmitoylglycerol + 0.005 Monoglucosyl-1,2 dimyristoylglycerol -> Lipid  (cytosol)

59. CDP-diacylglycerol synthetase (n-C14:0) (rxn08307_c), EC 2.7.7.41
   CTP + 1,2-ditetradecanoyl-sn-glycerol 3-phosphate -> PPi + H+ + CDP-1,2-ditetradecanoylglycerol  (cytosol)

60. Phosphatidylglycerol synthase (n-C14:0) (rxn09109_c), EC 2.7.8.5
   CDP-1,2-ditetradecanoylglycerol + Glycerol-3-phosphate -> Phosphatidylglycerophosphate ditetradecanoyl + CMP  (cytosol)

61. Hydrogen selenide:NADP+ oxidoreductase (rxn06418_c), EC 1.8.1.2
   3 H2O + 3 NADPH + Selenide -> 3 NADP + 10 H+ + Selenite  (cytosol)

62. DNA replication (dna_rxn)
   dATP + 0.5 dCTP + TTP + 0.5 dGTP + 4 ATP + H2O -> DNA replication + 4 ADP + 4 Phosphate + PPi  (cytosol)

63. Sodium Pump (rxn18910_c), EC 3.6.3.9, 7.2.2.l
   H2O [extracellular] + ATP [cytosol] + 2 K+ [extracellular] + 3 Na+ [extracellular] -> ADP [cytosol] + Phosphate [cytosol] + H+ [cytosol] + 2 K+ [cytosol] + 3 Na+ [cytosol]

64. Fatty Acid Biosynthesis (N-C18:0) (rxn10954_c)
   16 NADPH + 15 H+ + Acetoacetyl-ACP + 7 Malonyl-acyl-carrierprotein- -> 8 H2O + 16 NADP + 7 CO2 + 7 ACP + Octadecanoyl-ACP  (cytosol)

65. glycerol-3-phosphate acyltransferase (C18:0) (rxn08551_c), EC 2.3.1.15
   Octadecanoyl-ACP + H+ + Glycerol-3-phosphate -> 1-octadecanoyl-sn-glycerol 3-phosphate + ACP  (cytosol)

66. 1-octadecanoyl-sn-glycerol 3-phosphate O-acyltransferase (n-C18:0) (rxn08088_c), EC 2.3.1.51
   1-octadecanoyl-sn-glycerol 3-phosphate + 2 H+ + Octadecanoyl-ACP -> 1,2-dioctadecanoyl-sn-glycerol 3-phosphate + ACP  (cytosol)

67. CDP-diacylglycerol synthetase (n-C18:0) (rxn08311_c), EC 2.7.7.41
   1,2-dioctadecanoyl-sn-glycerol 3-phosphate + CTP -> PPi + H+ + CDP-1,2-dioctadecanoylglycerol  (cytosol)

68. Phosphatidylglycerol synthase (n-C18:0) (rxn09113_c), EC 2.7.8.5
   CDP-1,2-dioctadecanoylglycerol + Glycerol-3-phosphate -> CMP + Phosphatidylglycerophosphate dioctadecanoyl  (cytosol)

69. phosphatidylglycerol phosphate phosphatase (n-C18:0) (rxn09106_c), EC 3.1.3.27
   Phosphatidylglycerophosphate dioctadecanoyl + H2O -> Phosphate + H+ + Phosphatidylglycerol dioctadecanoyl  (cytosol)

70. Glycerol-3-Phosphate: Acyl-Coa Acyltransferase (16:0) (rxn10202_c), EC 2.3.1.15
   H+ + Glycerol-3-phosphate + Palmitoyl-CoA -> CoA + 1-hexadecanoyl-sn-glycerol 3-phosphate  (cytosol)

71. palmitoyl-1-acylglycerol-3-phosphate O-acyltransferase (rxn10211_c), EC 2.3.1.51
   1-hexadecanoyl-sn-glycerol 3-phosphate + Palmitoyl-CoA -> CoA + 1,2-dihexadecanoyl-sn-glycerol 3-phosphate  (cytosol)

72. CDP-diacylglycerol synthetase (n-C16:0) (rxn08309_c), EC 2.7.7.41
   1,2-dihexadecanoyl-sn-glycerol 3-phosphate + CTP -> PPi + H+ + CDP-1,2-dihexadecanoylglycerol  (cytosol)

73. Phosphatidylglycerol synthase (n-C16:0) (rxn09111_c), EC 2.7.8.5
   CDP-1,2-dihexadecanoylglycerol + Glycerol-3-phosphate -> Phosphatidylglycerophosphate dihexadecanoyl + CMP  (cytosol)

74. Phosphatidate phosphatase (n-C16:0) (rxn09065_c), EC 3.1.3.4
   H2O + 1,2-dihexadecanoyl-sn-glycerol 3-phosphate -> Phosphate + H+ + 1,2-Diacyl-sn-glycerol dihexadecanoyl  (cytosol)

75. palmitoyl-UDP-glucosyltransferase (monoglucosyl) (rxn10280_c)
   1,2-Diacyl-sn-glycerol dihexadecanoyl + UDP-glucose -> Monoglucosyl-1,2 dipalmitoylglycerol + UDP  (cytosol)

76. palmitoyl-UDP-glucosyltransferase (diglucosyl) (rxn10271_c)
   UDP-glucose + Monoglucosyl-1,2 dipalmitoylglycerol -> Diglucosyl-1,2 dipalmitoylglycerol + UDP  (cytosol)

77. Threonine dehydrogenase (rxn13143_c)
   H2O + NAD + L-Threonine -> NADH + Acetate + Glycine + 2 H+  (cytosol)

78. NTPase (rxn38903_c), EC 3.6.1.15
   H2O + ATP -> Phosphate + H+ + dGDP  (cytosol)

79. Acetyl-Coa Carboxylase (Biotin-Dependent) (rxn34705_c), EC 6.4.1.2
   Carboxybiotin-carboxyl-carrier protein + Acetyl-CoA <-> Holo-[carboxylase] + Malonyl-CoA  (cytosol)
   Genes: crx:CRECT_1794 or crx:CRECT_1973

80. biotin carboxylase (rxn34708_c), EC 6.3.4.14
   ATP + H2CO3 + Holo-[carboxylase] <-> ADP + Phosphate + H+ + Carboxybiotin-carboxyl-carrier protein  (cytosol)
   Genes: crx:CRECT_0245

81. Nitrite:(acceptor) oxidoreductase (rxn14173_c), EC 1.7.99.4
   H2O + Nitrite + 2 Cytochrome c3+ <-> Nitrate + 3 H+ + 2 Cytochrome c2+  (cytosol)
   Genes: crx:CRECT_0633

82. Cytochrome C Oxidase (rxn33884_c), EC 1.7.2.1, 1.9.3.1
   O2 + 4 H+ + 4 Cytochrome c2+ <-> 2 H2O + 4 Cytochrome c3+  (cytosol)
   Genes: woc:BA177_15550 or hhy:Halhy_4875 or oct:FTO60_14680

83. Thiosulfate:ferricytochrome-c oxidoreductase (rxn00023_c), EC 1.8.2.2
   2 H2S2O3 + 2 Cytochrome c3+ -> Tetrathionate + 2 H+ + 2 Cytochrome c2+  (cytosol)

Genes: crx:CRECT_1405, crx:CRECT_1406, crx:CRECT_0219, dal:Dalk_2742, fjo:Fjoh_2370, cst:CLOST_0552, crx:CRECT_1090, crx:CRECT_2215, cpaf:C6V80_04745, dsa:Desal_3500, mpy:Mpsy_1340, dcb:C3Y92_03050, dap:Dacet_1843, mpur:MARPU_11275, asoc:CB4_03438, pprf:DPRO_2606, ccro:CMC5_062170, cni:Calni_1280, kst:KSMBR1_1896, amar:AMRN_1327, marn:LN42_03890, tfr:BR63_17360, nam:NAMH_1049, crs:FQB35_11175, geb:GM18_1190, paco:AACT_2886, gtl:EP073_00665, din:Selin_0942, dwd:DSCW_56680, taf:THA_710, saf:SULAZ_0140, mzi:HWN40_06070, amyt:AMYT_0573, caby:Cabys_1654, hya:HY04AAS1_0207, pep:AQ505_20000, crx:CRECT_1684, crx:CRECT_1215, crx:CRECT_1212, crx:CRECT_1213, crx:CRECT_1214, niy:FQ775_03470, pmob:HG718_01310, taz:TREAZ_1731, boi:BLM15_06860, bra:BRADO1063, ksc:CD178_02331, crx:CRECT_0942, tpi:TREPR_3204, ag:ACF20987, gme:Gmet_1922, crx:CRECT_2194, crx:CRECT_0263, rub:GBA63_09860, cvi:CV_0290, rsh:Rsph17029_3750, alr:DS731_17165, sks:FCN78_13890, zdf:AN401_00140, amal:I607_15875, cko:CKO_00437, bmyo:BG05_5733, crx:CRECT_1597, crx:CRECT_1596, crx:CRECT_1794, crx:CRECT_1973, hbu:Hbut_0679, crx:CRECT_0633, crx:CRECT_1154, crx:CRECT_1155, ccv:CCV52592_2094, ccoc:CCON33237_1784, paut:Pdca_51940, crx:CRECT_0245, nba:CUN60_05185, woc:BA177_15550, hhy:Halhy_4875, oct:FTO60_14680, crx:CRECT_1246, psf:PSE_3210, hni:W911_04430, bic:LMTR13_09660, dpi:BN4_11130, cavi:CAV_1677, rhj:HZY79_12550, mbur:EQU24_06740, crx:CRECT_1685, crx:CRECT_0772, crx:CRECT_1006, crx:CRECT_0755, lagg:B0E33_10030, crx:CRECT_1257, crx:CRECT_1755, mbn:Mboo_1230, cgra:CGRAC_2063